Porphyrin and chlorophyll metabolism in an organism or community that the file does not name
Subsystem of CP024478 (sDiegoMart/coralme), a genome-scale metabolic model of an organism or community that the file does not name. It holds 6 reactions and 6 genes.
The model file names no subsystems; reactions are grouped by the subsystem or pathway that their identifiers have in BiGG, VMH, KEGG or MetaCyc, so a group may be only a fragment of its pathway.

1. Precorrin-6A reductase (PC6AR), EC 1.3.1.54, 1.3.1.106
   H+ + Nicotinamide adenine dinucleotide phosphate - reduced + Precorrin 6A → Nicotinamide adenine dinucleotide phosphate + Precorrin 6B  (cytosol)
   Genes: G_PA14_26460
   Rhea 23408, 23409; KEGG R05150; MetaNetX MNXR138688

2. Precorrin-6Y C5,15-methyltransferase (decarboxylating) (PC6YM), EC 2.1.1.132
   2 S-Adenosyl-L-methionine + Precorrin 6B → 2 H+ + CO2 + 2 S-Adenosyl-L-homocysteine + Precorrin 8  (cytosol)
   Genes: G_PA14_26480
   Rhea 17477, 17478; KEGG R05149; MetaNetX MNXR109355

3. Precorrin-3B C17-methyltransferase (PC17M), EC 2.1.1.131, 3.7.1.12
   S-Adenosyl-L-methionine + Precorrin 3B → 3 H+ + S-Adenosyl-L-homocysteine + Precorrin 4  (cytosol)
   Genes: G_PA14_26530
   Rhea 12761, 12762; KEGG R05180; MetaNetX MNXR138687

4. Precorrin-4 C11-methyltransferase (PC11M), EC 2.1.1.133, 2.1.1.271
   S-Adenosyl-L-methionine + Precorrin 4 → H+ + S-Adenosyl-L-homocysteine + Precorrin 5  (cytosol)
   Genes: G_PA14_25920
   Rhea 22012, 22013; KEGG R05181; MetaNetX MNXR138686

5. Precorrin-2 C20-methyltransferase (PC20M), EC 2.1.1.130, 2.1.1.151
   S-Adenosyl-L-methionine + Dihydrosirohydrochlorin → H+ + S-Adenosyl-L-homocysteine + Precorrin 3 A  (cytosol)
   Genes: G_PA14_26510
   Rhea 16841, 16842; KEGG R03948; MetaNetX MNXR102394

6. Cob(I)yrinic acid a,c-diamide adenosyltransferase (CYRDAAT), EC 2.5.1.17
   ATP + H+ + Cob(I)yrinate a,c diamide → Inorganic triphosphate + Adenosyl cobyrinate diamide  (cytosol)
   Genes: G_PA14_47790
   MetaNetX MNXR96982